# Cardiolipin Biosynthesis CL(18:4(6Z,9Z,12Z,15Z)/18:2(9Z,12Z)/22:6(4Z,7Z,10Z,13Z,16Z,19Z)/20:3(11Z,14Z,17Z)) (SMP0298109)

Organism: Mus musculus
Category: Metabolite Pathway / Metabolic

## Reactions among these elements
1. Dihydroxyacetone phosphate + NADH => Glycerol 3-phosphate + NAD; enzyme: Glycerol-3-phosphate dehydrogenase [NAD(+)], cytoplasmic (Gpd1)
2. Stearidonoyl-CoA + Glycerol 3-phosphate => Coenzyme A + LysoPA(18:4(6Z,9Z,12Z,15Z)/0:0); enzyme: Glycerol-3-phosphate acyltransferase (Gpam)

## Proteins
Glycerol-3-phosphate dehydrogenase [NAD(+)], cytoplasmic (Gpd1, P13707); Glycerol-3-phosphate dehydrogenase [NAD(+)], cytoplasmic (Gpd1, Q5DTS5); 1-Acyl-sn-glycerol-3-phosphate acyltransferase epsilon (Agpat5, Q9D1E8); 1-acyl-sn-glycerol-3-phosphate acyltransferase epsilon (Agpat5, Q8CGN6); Phosphatidate cytidylyltransferase 2 (Cds2, Q99L43); Phosphatidate cytidylyltransferase 2 (Cds2, Q6NSU1); CDP-diacylglycerol--glycerol-3-phosphate 3-phosphatidyltransferase, mitochondrial (Pgs1, Q8BHF7); CDP-diacylglycerol--glycerol-3-phosphate 3-phosphatidyltransferase, mitochondrial (Pgs1, Q8R4R7); Phosphatidylglycerophosphatase and protein-tyrosine phosphatase 1 (Ptpmt1, Q66GT5); Phosphatidylglycerophosphatase and protein-tyrosine phosphatase 1 (Ptpmt1, Q9D622); Glycerol-3-phosphate acyltransferase; Cardiolipin synthase

## Genes in the diagram
Gpam, Crls1

## Metabolites
Coenzyme A; Cytidine monophosphate; Cytidine triphosphate; Dihydroxyacetone phosphate; Glycerol 3-phosphate; Hydrogen Ion; Linoleoyl-CoA; LysoPA(18:4(6Z,9Z,12Z,15Z)/0:0); NAD; NADH; PA(18:4(6Z,9Z,12Z,15Z)/18:2(9Z,12Z)); PG(16:0/16:0); Phosphate; Pyrophosphate; Stearidonoyl-CoA; Water

## Summary
Cardiolipin (CL) is an important component of the inner mitochondrial membrane where it constitutes about 20% of the total lipid composition. It is essential for the optimal function of numerous enzymes that are involved in mitochondrial energy metabolism (Wikipedia). Cardiolipin biosynthesis occurs mainly in the mitochondria, but there also exists an alternative synthesis route for CDP-diacylglycerol that takes place in the endoplasmic reticulum. This second route may supplement this pathway. All membrane-localized enzymes are coloured dark green in the image. First, dihydroxyacetone phosphate (or glycerone phosphate) from glycolysis is used by the cytosolic enzyme glycerol-3-phosphate dehydrogenase [NAD(+)] to synthesize sn-glycerol 3-phosphate. Second, the mitochondrial outer membrane enzyme glycerol-3-phosphate acyltransferase esterifies an acyl-group to the sn-1 position of sn-glycerol 3-phosphate to form 1-acyl-sn-glycerol 3-phosphate (lysophosphatidic acid or LPA). Third, the enzyme 1-acyl-sn-glycerol-3-phosphate acyltransferase converts LPA into phosphatidic acid (PA or 1,2-diacyl-sn-glycerol 3-phosphate) by esterifying an acyl-group to the sn-2 position of the glycerol backbone. PA is then transferred to the inner mitochondrial membrane to continue cardiolipin synthesis. Fourth, magnesium-dependent phosphatidate cytidylyltransferase catalyzes the conversion of PA into CDP-diacylglycerol. Fifth, CDP-diacylglycerol--glycerol-3-phosphate 3-phosphatidyltransferase synthesizes phosphatidylglycerophosphate (PGP). Sixth, phosphatidylglycerophosphatase and protein-tyrosine phosphatase dephosphorylates PGP to form phosphatidylglycerol (PG). Last, cardiolipin synthase catalyzes the synthesis of cardiolipin by transferring a phosphatidyl group from a second CDP-diacylglycerol to PG. It requires a divalent metal cation cofactor.

## References
PMID 3027100, PMID 3755721, PMID 3015943, PMID 1721057, PMID 16682971, PMID 16141072